A KEGG organism pathway
Organism: Escherichia coli O103:H2 12009 (EHEC) (Prokaryotes > Bacteria > Enterobacteria > Escherichia)
The steps and any description are KEGG's general ones. This genome's genes are matched to them by orthology.

[Reactions]
1D-myo-Inositol 3-phosphate => myo-Inositol. 1D-myo-Inositol 3-phosphate + H2O <=> myo-Inositol + Orthophosphate (R01187, EC 3.1.3.25). Catalysed by myo-inositol-1(or 4)-monophosphatase: suhB (ECO103_3050).
Inositol 1-phosphate => myo-Inositol. Inositol 1-phosphate + H2O <=> myo-Inositol + Orthophosphate (R01185, EC 3.1.3.25). Catalysed by myo-inositol-1(or 4)-monophosphatase: suhB.
Glycerone phosphate => D-Glyceraldehyde 3-phosphate. D-Glyceraldehyde 3-phosphate <=> Glycerone phosphate (R01015, EC 5.3.1.1). Catalysed by triosephosphate isomerase (TIM): tpiA (ECO103_4609).
myo-Inositol 4-phosphate => myo-Inositol. myo-Inositol 4-phosphate + H2O <=> myo-Inositol + Orthophosphate (R01186, EC 3.1.3.25). Catalysed by myo-inositol-1(or 4)-monophosphatase: suhB.
Phytic acid => Inositol 1,2,3,5,6-pentakisphosphate. Phytic acid + H2O <=> Inositol 1,2,3,5,6-pentakisphosphate + Orthophosphate (R03372, EC 3.1.3.26). Catalysed by 4-phytase / acid phosphatase: appA (ECO103_1025).

This pathway is Inositol phosphate metabolism - Escherichia coli O103:H2 12009 (EHEC).
KEGG pathway eoh00562
Class: Metabolism > Carbohydrate metabolism
